iCBI665 (EarthToMooney/scRBA): Butanoate metabolism
Organism: an organism or community that the file does not name
4 reactions and 6 genes.
The model file names no subsystems; reactions are grouped by the subsystem or pathway that their identifiers have in BiGG, VMH, KEGG or MetaCyc, so a group may be only a fragment of its pathway.

1. Butanal:NAD+ oxidoreductase (CoA-acylating) (BTCOARx), EC 1.2.1.10, 1.2.1.57
   H plus + NADH + Butyryl CoA => NAD + CoA + Butanal  (cytosol_0)
   Genes: CLO1313_RS09095_CDS_1

2. (R,R)-Butane-2,3-diol:NAD+ oxidoreductase (BDOR), EC 1.1.1.4
   H plus + NADH + ACTN => NAD + BDOH  (cytosol_0)
   Genes: Unknown

3. 2-hydroxyglutaryl-CoA dehydratase (HDCDH), EC 4.2.1.-
   H2O + H plus + Glutaconyl 1 CoA <=> 2 Hydroxyglutaryl CoA  (cytosol_0)
   Genes: CLO1313_RS15230_CDS_1 or CLO1313_RS01215_CDS_1 or CLO1313_RS14765_CDS_1 or CLO1313_RS03370_CDS_1

4. meso-2,3-butanediol:NAD+ oxidoreductase (BTDD_M), EC 1.1.1.5
   H plus + NADH + ACTN => NAD + S S 2 3 Butanediol  (cytosol_0)
   Genes: Unknown

Genes: CLO1313_RS09095_CDS_1, Unknown, CLO1313_RS15230_CDS_1, CLO1313_RS01215_CDS_1, CLO1313_RS14765_CDS_1, CLO1313_RS03370_CDS_1